One subsystem of recon (ImNotaGit/MTA), a genome-scale metabolic model of Homo sapiens: 7 reactions and 5 genes.

1. cysteine oxidase, EC 1.13.11.20
   L-Cysteine + O2 -> 3-Sulfino-L-alanine + 2 H+  (cytosol)
   Genes: CDO1

2. 3-Sulfino-L-alanine carboxy-lyase, EC 4.1.1.29
   3-Sulfino-L-alanine + H+ -> CO2 + Hypotaurine  (cytosol)
   Genes: (CSAD) or (GAD1) or (GAD2) or (GAD1)

3. Hypotaurine oxidase
   2 H+ + 2 Hypotaurine + O2 -> 2 Taurine  (cytosol)

4. taurine transport (sodium symport) (cytosol to peroxisome)
   Sodium [cytosol] + Taurine [cytosol] <-> Sodium [peroxisome] + Taurine [peroxisome]
   Genes: SLC6A6

5. cysteinesulfinic acid oxidase
   2 3-Sulfino-L-alanine + 2 H+ + O2 -> 2 L-Cysteate  (cytosol)

6. 3-Sulfoalanine carboxy-lyase, EC 4.1.1.15, 4.1.1.29
   L-Cysteate + H+ -> CO2 + Taurine  (cytosol)
   Genes: (CSAD) or (GAD1) or (GAD2) or (GAD1)

7. Cysteamine oxygenase, EC 1.13.11.19
   Cysteamine + O2 -> 2 H+ + Hypotaurine  (cytosol)

Subsystem: Taurine and hypotaurine metabolism